One subsystem of Lactobacillus jensenii JV-V16 (Tjmoutinho/Lactobacillus), a genome-scale metabolic model of Lactobacillus jensenii: 37 reactions and 28 genes.
The model file names no subsystems; reactions are grouped by the subsystem or pathway that their identifiers have in BiGG, VMH, KEGG or MetaCyc, so a group may be only a fragment of its pathway.

1. ATP phosphohydrolase (protein-secreting), EC 3.6.1.15, 3.6.1.3, 3.6.1.5
   H2O + ATP -> ADP + Phosphate + H+  (cytosol)
   Genes: 525329_._3_._peg_._1022

2. guanosine-3',5'-bis(diphosphate) 3'-diphosphohydrolase, EC 3.1.7.2
   H2O + Guanosine 3',5'-bis(diphosphate) -> PPi + GDP  (cytosol)
   Genes: 525329_._3_._peg_._673

3. ATP:AMP phosphotransferase, EC 2.7.4.3
   ATP + AMP + H+ <-> 2 ADP  (cytosol)
   Genes: 525329_._3_._peg_._1270

4. 2'-Deoxyguanosine 5'-triphosphate:oxydized-thioredoxin 2'-oxidoreductase, EC 1.17.4.2
   GTP + trdrd -> H2O + dGTP + trdox  (cytosol)
   Genes: 525329_._3_._peg_._1397

5. ATP:dGDP phosphotransferase, EC 2.7.4.6
   ATP + dGDP <-> ADP + dGTP  (cytosol)
   Genes: 525329_._3_._peg_._1019

6. rxn04457
   5-Hydroxy-2-oxo-4-ureido-2,5-dihydro-1H-imidazole-5-carboxylate -> CO2 + (R)-Allantoin  (cytosol)

7. ATP:deoxyguanosine 5'-phosphotransferase, EC 2.7.1.113
   ATP + Deoxyguanosine <-> ADP + H+ + dGMP  (cytosol)
   Genes: ((525329_._3_._peg_._788 or 525329_._3_._peg_._789) and (525329_._3_._peg_._788 or 525329_._3_._peg_._789)) or (525329_._3_._peg_._788 or 525329_._3_._peg_._789)

8. ATP:(d)GMP phosphotransferase, EC 2.7.4.12, 2.7.4.8
   ATP + H+ + dGMP <-> ADP + dGDP  (cytosol)
   Genes: 525329_._3_._peg_._552 or 525329_._3_._peg_._552

9. Adenosine ribohydrolase, EC 3.2.2.1, 3.2.2.7, 3.2.2.8
   H2O + Adenosine <-> D-Ribose + Adenine  (cytosol)
   Genes: 525329_._3_._peg_._1335 or 525329_._3_._peg_._160 or 525329_._3_._peg_._892

10. Xanthosine ribohydrolase, EC 3.2.2.1, 3.2.2.8
   H2O + Xanthosine <-> D-Ribose + XAN  (cytosol)
   Genes: 525329_._3_._peg_._1335 or 525329_._3_._peg_._160 or 525329_._3_._peg_._892

11. Inosine ribohydrolase, EC 3.2.2.1, 3.2.2.2, 3.2.2.8
   H2O + Inosine <-> D-Ribose + HYXN  (cytosol)
   Genes: 525329_._3_._peg_._1335 or 525329_._3_._peg_._160 or 525329_._3_._peg_._892

12. Guanosine ribohydrolase, EC 3.2.2.1, 3.2.2.8
   H2O + Guanosine <-> D-Ribose + Guanine  (cytosol)
   Genes: 525329_._3_._peg_._1335 or 525329_._3_._peg_._160 or 525329_._3_._peg_._892

13. GMP:diphosphate 5-phospho-alpha-D-ribosyltransferase, EC 2.4.2.22, 2.4.2.7, 2.4.2.8
   PRPP + Guanine -> PPi + H+ + GMP  (cytosol)
   Genes: 525329_._3_._peg_._393

14. inosine-5'-phosphate:NADP+ oxidoreductase (aminating), EC 1.6.6.8, 1.7.1.7
   NADPH + 2 H+ + GMP -> NADP + NH3 + IMP  (cytosol)
   Genes: 525329_._3_._peg_._753

15. IMP:L-aspartate ligase (GDP-forming), EC 6.3.4.4
   GTP + L-Aspartate + IMP -> Phosphate + GDP + 2 H+ + Adenylosuccinate  (cytosol)
   Genes: 525329_._3_._peg_._751 or 525329_._3_._peg_._752

16. N6-(1,2-dicarboxyethyl)AMP AMP-lyase (fumarate-forming), EC 4.3.2.2
   Adenylosuccinate <-> AMP + Fumarate  (cytosol)
   Genes: 525329_._3_._peg_._750 or 525329_._3_._peg_._750

17. 1-(5'-Phosphoribosyl)-5-amino-4-(N-succinocarboxamide)-imidazole AMP-lyase, EC 4.3.2.2
   SAICAR <-> H+ + Fumarate + AICAR  (cytosol)
   Genes: 525329_._3_._peg_._750 or 525329_._3_._peg_._750

18. IMP:NAD+ oxidoreductase, EC 1.1.1.205
   H2O + NAD + IMP <-> NADH + H+ + XMP  (cytosol)
   Genes: 525329_._3_._peg_._357

19. ATP:GMP phosphotransferase, EC 2.7.4.8
   ATP + H+ + GMP <-> ADP + GDP  (cytosol)
   Genes: 525329_._3_._peg_._552 or 525329_._3_._peg_._552

20. Guanine aminohydrolase, EC 3.5.4.3
   H2O + H+ + Guanine -> NH3 + XAN  (cytosol)
   Genes: 525329_._3_._peg_._9 or 525329_._3_._peg_._358

21. XMP:pyrophosphate phosphoribosyltransferase, EC 2.4.2.22, 2.4.2.8
   PRPP + XAN -> PPi + H+ + XMP  (cytosol)
   Genes: 525329_._3_._peg_._393 or 525329_._3_._peg_._1344

22. IMP:diphosphate phospho-D-ribosyltransferase, EC 2.4.2.8
   PRPP + HYXN -> PPi + H+ + IMP  (cytosol)
   Genes: 525329_._3_._peg_._393

23. AMP:diphosphate phospho-D-ribosyltransferase, EC 2.4.2.7, 2.4.2.8
   PRPP + Adenine -> PPi + AMP + H+  (cytosol)
   Genes: 525329_._3_._peg_._632

24. ATP:GDP phosphotransferase, EC 2.7.4.6
   ATP + GDP <-> ADP + GTP  (cytosol)
   Genes: 525329_._3_._peg_._1019

25. ATP:IDP phosphotransferase, EC 2.7.4.6
   ATP + IDP <-> ADP + ITP  (cytosol)
   Genes: 525329_._3_._peg_._1019

26. ADPribose ribophosphohydrolase, EC 3.6.1.-, 3.6.1.13, 3.6.1.21
   H2O + ADPribose -> AMP + 2 H+ + ribose-5-phosphate  (cytosol)
   Genes: 525329_._3_._peg_._208

27. ATP:deoxyadenosine 5'-phosphotransferase, EC 2.7.1.76
   ATP + Deoxyadenosine <-> ADP + H+ + dAMP  (cytosol)
   Genes: (525329_._3_._peg_._788 or 525329_._3_._peg_._789) and (525329_._3_._peg_._788 or 525329_._3_._peg_._789)

28. ATP:dAMP phosphotransferase, EC 2.7.4.11, 2.7.4.3
   ATP + H+ + dAMP <-> ADP + dADP  (cytosol)
   Genes: 525329_._3_._peg_._1270

29. ATP:dADP phosphotransferase, EC 2.7.4.6
   ATP + dADP <-> ADP + dATP  (cytosol)
   Genes: 525329_._3_._peg_._1019

30. ATP:GTP 3'-diphosphotransferase, EC 2.7.6.5
   ATP + GTP <-> AMP + 2 H+ + Guanosine 5'-triphosphate,3'-diphosphate  (cytosol)
   Genes: 525329_._3_._peg_._673 or (525329_._3_._peg_._1023 or 525329_._3_._peg_._434 or 525329_._3_._peg_._435)

31. 2',3'-Cyclic AMP 3'-nucleotidohydrolase, EC 3.1.4.16
   H2O + 2',3'-Cyclic AMP -> H+ + 3'-AMP  (cytosol)
   Genes: 525329_._3_._peg_._150

32. 2',3'-Cyclic GMP 3'-nucleotidohydrolase, EC 3.1.4.16
   H2O + 2',3'-Cyclic GMP -> H+ + Gp  (cytosol)
   Genes: 525329_._3_._peg_._150

33. ATP:adenosine 5'-phosphotransferase, EC 2.7.1.20, 2.7.1.74
   ATP + Adenosine <-> ADP + AMP + H+  (cytosol)
   Genes: 525329_._3_._peg_._329

34. ATP:carbamate phosphotransferase, EC 2.7.2.2
   ATP + CO2 + NH3 <-> ADP + 2 H+ + Carbamoylphosphate  (cytosol)
   Genes: 525329_._3_._peg_._1112

35. Deoxyadenosine aminohydrolase, EC 3.5.4.4
   H2O + H+ + Deoxyadenosine -> NH3 + Deoxyinosine  (cytosol)
   Genes: 525329_._3_._peg_._358

36. Adenosine aminohydrolase, EC 3.5.4.4
   H2O + H+ + Adenosine -> NH3 + Inosine  (cytosol)
   Genes: 525329_._3_._peg_._358

37. 2'-Deoxyadenosine 5'-triphosphate:oxydized-thioredoxin 2'-oxidoreductase, EC 1.17.4.2
   ATP + trdrd -> H2O + dATP + trdox  (cytosol)
   Genes: 525329_._3_._peg_._1397

Subsystem: Purine metabolism